One subsystem of AGORA2 Clostridium botulinum Bf, a genome-scale metabolic model of Clostridium botulinum Bf, version 2.01: 54 reactions and 45 genes.

1. deoxycytidine kinase, EC 2.7.1.74
   ATP + Deoxycytidine <-> ADP + dCMP + proton  (cytosol)

2. Cytidylate Kinase (dCMP), EC 2.7.4.13, 2.7.4.14, 2.7.4.25
   ATP + dCMP <-> ADP + dCDP  (cytosol)
   Genes: g.1519.peg.2273

3. adenylate kinase (dCTP)
   AMP + dCTP <-> ADP + dCDP  (cytosol)
   Genes: 445336.4.peg.647

4. Adenylate Kinase, EC 2.7.4.3
   AMP + ATP <-> 2 ADP  (cytosol)
   Genes: 445336.4.peg.647

5. adenylate kinase (dTTP)
   AMP + dTTP <-> ADP + dTDP  (cytosol)
   Genes: 445336.4.peg.647

6. Adentylate Kinase (GTP), EC 2.7.4.10, 2.7.4.4
   AMP + GTP <-> ADP + GDP  (cytosol)
   Genes: 445336.4.peg.647

7. Adenylate Cyclase, EC 4.6.1.1
   ATP -> 3,5-cyclic AMP(1-) + Diphosphate  (cytosol)
   Genes: ((g.1519.peg.3118)) or ((g.1519.peg.3118))

8. Adenosine Kinase, EC 2.7.1.20, 2.7.1.74
   Adenosine + ATP -> ADP + AMP + proton  (cytosol)
   Genes: g.1519.peg.3095

9. ADPribose Diphosphatase, EC 3.6.1.13
   ADPribose + Water -> AMP + 2 proton + alpha-D-Ribose 5-phosphate  (cytosol)
   Genes: g.1519.peg.2874 or g.1519.peg.382 or g.1519.peg.529

10. Adenylosuccinate Synthase, EC 6.3.4.4
   L-aspartate + GTP + IMP -> N6-(1,2-Dicarboxyethyl)-AMP + GDP + 2 proton + hydrogenphosphate  (cytosol)
   Genes: 445336.4.peg.2423

11. 3, 5-Bisphosphate Nucleotidase, EC 3.1.3.7, 3.1.3.97
   Water + adenosine 3,5-bismonophosphate(4-) -> AMP + hydrogenphosphate  (cytosol)

12. CTP Synthase (NH3), EC 6.3.4.2
   ATP + Ammonium + UTP -> ADP + CTP + 2 proton + hydrogenphosphate  (cytosol)
   Genes: ((g.1519.peg.170)) or ((g.1519.peg.1349))

13. adenylate kinase (CTP)
   AMP + CTP <-> ADP + CDP  (cytosol)
   Genes: 445336.4.peg.647

14. Cytidylate Kinase (CMP), EC 2.7.4.14, 2.7.4.25
   ATP + CMP <-> ADP + CDP  (cytosol)
   Genes: g.1519.peg.2273

15. Ribonucleoside-Diphosphate Reductase (CDP), EC 1.17.4.1
   CDP + Reduced thioredoxin -> dCDP + Water + Oxidized thioredoxin  (cytosol)
   Genes: ((g.1519.peg.2633)) or ((g.1519.peg.2854))

16. ribonucleoside-triphosphate reductase (CTP), EC 1.17.4.2
   CTP + Reduced thioredoxin -> dCTP + Water + Oxidized thioredoxin  (cytosol)
   Genes: g.1519.peg.862

17. ATPcytidine 5-Phosphotransferase, EC 2.7.1.213, 2.7.1.48
   ATP + Cytidine -> ADP + CMP + proton  (cytosol)
   Genes: ((g.1519.peg.158)) or ((g.1519.peg.3564))

18. cytidine kinase (GTP), EC 2.7.1.213, 2.7.1.48
   Cytidine + GTP -> CMP + GDP + proton  (cytosol)
   Genes: ((g.1519.peg.158)) or ((g.1519.peg.3564))

19. ITPcytidine 5-phosphotransferase, EC 2.7.4.14
   Cytidine + ITP(3-) -> CMP + proton + IDP(3-)  (cytosol)
   Genes: g.1519.peg.2273

20. UTPcytidine 5-phosphotransferase, EC 2.7.1.48
   Cytidine + UTP -> CMP + proton + UDP  (cytosol)
   Genes: ((g.1519.peg.158)) or ((g.1519.peg.3564))

21. Deoxyadenosine Deaminase, EC 3.5.4.4
   2-deoxyadenosine + Water + proton -> Deoxyinosine + Ammonium  (cytosol)
   Genes: g.1519.peg.583

22. Deoxyguanylate Kinase (dGMP:ATP), EC 2.7.4.12, 2.7.4.13, 2.7.4.8
   ATP + dGMP <-> ADP + dGDP  (cytosol)
   Genes: ((g.1519.peg.506 or g.1519.peg.2797)) or ((g.1519.peg.506 or g.1519.peg.2797))

23. adenylate kinase (dGTP)
   AMP + dGTP <-> ADP + dGDP  (cytosol)
   Genes: 445336.4.peg.647

24. Deoxyuridine Kinase (ATP:Deoxyuridine), EC 2.7.1.145, 2.7.1.21
   ATP + Deoxyuridine -> ADP + dUMP + proton  (cytosol)
   Genes: g.1519.peg.132

25. Thymidylate Synthase, EC 2.1.1.45
   dUMP + 5,10-Methylenetetrahydrofolate -> 7,8-Dihydrofolate + dTMP  (cytosol)
   Genes: g.1519.peg.1055

26. DTMP Kinase, EC 2.7.4.12, 2.7.4.13, 2.7.4.9
   ATP + dTMP -> ADP + dTDP  (cytosol)
   Genes: g.1519.peg.3421

27. ATP:dUMP Phosphotransferase, EC 3.2.1.18
   ATP + dUMP <-> ADP + dUDP  (cytosol)
   Genes: g.1519.peg.2797 or g.1519.peg.506

28. adenylate kinase (dUTP)
   AMP + dUTP <-> ADP + dUDP  (cytosol)
   Genes: 445336.4.peg.647

29. Deoxyuridine Phosphorylase, EC 2.4.2.1, 2.4.2.2, 2.4.2.3, 2.4.2.4
   Deoxyuridine + hydrogenphosphate <-> 2-Deoxy-D-ribose 1-phosphate + uracil  (cytosol)
   Genes: ((g.1519.peg.2369)) or ((g.1519.peg.2983))

30. Guanosine ribohydrolase, EC 3.2.2.1
   Guanosine + Water -> Guanine + D-ribose  (cytosol)
   Genes: g.1519.peg.10

31. IMP Dehydrogenase, EC 1.1.1.205
   Water + IMP + Nicotinamide adenine dinucleotide -> proton + Nicotinamide adenine dinucleotide - reduced + Xanthosine 5-phosphate  (cytosol)
   Genes: 445336.4.peg.1725 or 445336.4.peg.833 or 445336.4.peg.953

32. GMP Synthase, EC 6.3.5.2
   ATP + L-glutamine + Water + Xanthosine 5-phosphate -> AMP + L-glutamate + GMP + 2 proton + Diphosphate  (cytosol)
   Genes: 445336.4.peg.834

33. Guanylate Kinase (GMP:ATP), EC 2.7.4.8
   ATP + GMP <-> ADP + GDP  (cytosol)
   Genes: ((g.1519.peg.2797 or g.1519.peg.506)) or ((g.1519.peg.2797 or g.1519.peg.506))

34. guanylate kinase (GMPdATP), EC 2.7.4.8
   dATP + GMP <-> dADP + GDP  (cytosol)
   Genes: g.1519.peg.2797 or g.1519.peg.506

35. adenylate kinase (dATP)
   AMP + dATP <-> ADP + dADP  (cytosol)
   Genes: 445336.4.peg.647

36. ATP:AMP Phosphotransferase Ec:2.7.4.11
   ATP + dAMP(2-) <-> ADP + dADP  (cytosol)
   Genes: g.1519.peg.3329

37. Inosine hydrolase, EC 3.2.2.8
   Water + Inosine -> Hypoxanthine + D-ribose  (cytosol)
   Genes: g.1519.peg.10

38. hypoxanthine dehydrogenase, EC 1.17.1.4
   Water + Hypoxanthine + Nicotinamide adenine dinucleotide -> proton + Nicotinamide adenine dinucleotide - reduced + Xanthine  (cytosol)
   Genes: ((g.1519.peg.3334 or g.1519.peg.2780 or g.1519.peg.2409 or g.1519.peg.3245 or g.1519.peg.3007 or g.1519.peg.3792 or g.1519.peg.3228)) or ((g.1519.peg.3399 or g.1519.peg.3457 or g.1519.peg.2275)) or ((g.1519.peg.2176 or g.1519.peg.3423))

39. Purine-Nucleoside Phosphorylase (Xanthosine), EC 2.4.2.-, 2.4.2.1
   hydrogenphosphate + xanthosine <-> alpha-D-Ribose 1-phosphate + Xanthine  (cytosol)
   Genes: g.1519.peg.2369

40. Purine-Nucleoside Phosphorylase (Adenosine), EC 2.4.2.1
   Adenosine + hydrogenphosphate <-> Adenine + alpha-D-Ribose 1-phosphate  (cytosol)
   Genes: g.1519.peg.2369

41. adenine deaminase, EC 3.5.4.2
   Adenine + Water + proton -> Hypoxanthine + Ammonium  (cytosol)
   Genes: g.1519.peg.3262

42. Ribonucleoside-Diphosphate Reductase (ADP), EC 1.17.4.1
   ADP + Reduced thioredoxin -> dADP + Water + Oxidized thioredoxin  (cytosol)
   Genes: ((g.1519.peg.2633)) or ((g.1519.peg.2854))

43. Ribonucleoside-Diphosphate Reductase (GDP), EC 1.17.4.1
   GDP + Reduced thioredoxin -> dGDP + Water + Oxidized thioredoxin  (cytosol)
   Genes: ((g.1519.peg.2633)) or ((g.1519.peg.2854))

44. Ribonucleoside-Diphosphate Reductase (UDP), EC 1.17.4.1
   Reduced thioredoxin + UDP -> dUDP + Water + Oxidized thioredoxin  (cytosol)
   Genes: ((g.1519.peg.2633)) or ((g.1519.peg.2854))

45. ribonucleoside-triphosphate reductase (ATP), EC 1.17.4.2
   ATP + Reduced thioredoxin -> dATP + Water + Oxidized thioredoxin  (cytosol)
   Genes: g.1519.peg.862

46. ribonucleoside-triphosphate reductase (GTP), EC 1.17.4.2
   GTP + Reduced thioredoxin -> dGTP + Water + Oxidized thioredoxin  (cytosol)
   Genes: g.1519.peg.862

47. Nucleoside triphosphate tripolyhydrolase, EC 3.1.5.1
   dGTP + Water -> Deoxyguanosine + triphosphate(5-)  (cytosol)
   Genes: g.1519.peg.3026

48. adenylate kinase (Inorganic triphosphate), EC 2.7.4.3
   AMP + triphosphate(5-) <-> ADP + Diphosphate  (cytosol)
   Genes: g.1519.peg.3329

49. ribonucleoside-triphosphate reductase (UTP), EC 1.17.4.2
   Reduced thioredoxin + UTP -> dUTP + Water + Oxidized thioredoxin  (cytosol)
   Genes: g.1519.peg.862

50. Thymidine Kinase (ATP:Thymidine), EC 2.7.1.145, 2.7.1.21
   ATP + Thymidine -> ADP + dTMP + proton  (cytosol)
   Genes: g.1519.peg.132

51. UMP Kinase, EC 2.7.4.14, 2.7.4.22, 2.7.4.4
   ATP + UMP <-> ADP + UDP  (cytosol)
   Genes: 445336.4.peg.3378

52. Uridine triphosphate:AMP phosphotransferase, EC 2.7.4.10
   AMP + UTP <-> ADP + UDP  (cytosol)
   Genes: 445336.4.peg.647

53. Guanosine Aminohydrolase, EC 3.5.4.15
   Guanosine + Water + proton <-> Ammonium + xanthosine  (cytosol)
   Genes: g.1519.peg.851

54. Xanthosine hydrolase, EC 3.2.2.8
   Water + xanthosine -> D-ribose + Xanthine  (cytosol)
   Genes: g.1519.peg.10

Genes: g.1519.peg.3262, 445336.4.peg.647, g.1519.peg.3329, g.1519.peg.3118, g.1519.peg.3095, g.1519.peg.2874, g.1519.peg.382, g.1519.peg.529, 445336.4.peg.2423, g.1519.peg.170, g.1519.peg.1349, g.1519.peg.158, g.1519.peg.3564, g.1519.peg.2273, g.1519.peg.583, g.1519.peg.506, g.1519.peg.2797, g.1519.peg.3421, g.1519.peg.132, g.1519.peg.2369, g.1519.peg.2983, 445336.4.peg.834, g.1519.peg.10, g.1519.peg.3334, g.1519.peg.2780, g.1519.peg.2409, g.1519.peg.3245, g.1519.peg.3007, g.1519.peg.3792, g.1519.peg.3228, g.1519.peg.3399, g.1519.peg.3457, g.1519.peg.2275, g.1519.peg.2176, g.1519.peg.3423, 445336.4.peg.1725, 445336.4.peg.833, 445336.4.peg.953, g.1519.peg.3026, g.1519.peg.2633, g.1519.peg.2854, g.1519.peg.862, g.1519.peg.1055, 445336.4.peg.3378, g.1519.peg.851

Subsystem: Nucleotide interconversion